Propanoate metabolism in Escherichia coli KTE192
Subsystem of AGORA2 Escherichia coli KTE192, a genome-scale metabolic model of Escherichia coli KTE192, version 2.01. It holds 17 reactions and 37 genes.

1. S Propane 1 2 diol dehydratase, EC 4.2.1.28
   (S)-propane-1,2-diol → H2O + Propanal  (cytosol)
   Genes: (WP_001256911.1 or A13U_RS09815) or (A13U_RS09805 or WP_001090586.1) or (A13U_RS09810 or WP_000405041.1)

2. 2-Hydroxybutyrate:NAD+ Oxidoreductase, EC 1.1.1.27
   2-Hydroxybutyrate + NAD+ ⇌ 2-Oxobutanoate + H+ + NADH  (cytosol)
   Genes: A13U_RS02005

3. 2-Oxobutanoate formate lyase, EC 2.3.1.54
   2-Oxobutanoate + CoA → Formate + Propanoyl-CoA  (cytosol)
   Genes: (A13U_RS15555 or A13U_RS00105 or A13U_RS04490) or A13U_RS04490

4. 2-Methylcitrate Synthase, EC 2.3.3.5
   H2O + Oxaloacetate + Propanoyl-CoA → 2-methylcitrate(3-) + CoA + H+  (cytosol)
   Genes: (WP_001285906.1 or A13U_RS17630) or A13U_RS21615

5. 2-methylcitrate dehydratase, EC 4.2.1.79
   2-methylcitrate(3-) → (Z)-but-2-ene-1,2,3-tricarboxylate + H2O  (cytosol)
   Genes: WP_000126706.1 or A13U_RS17625

6. 2-methylisocitrate dehydratase, EC 4.2.1.99
   (Z)-but-2-ene-1,2,3-tricarboxylate + H2O → (2S,3R)-3-hydroxybutane-1,2,3-tricarboxylate  (cytosol)

7. methylisocitrate lyase, EC 4.1.3.30
   (2S,3R)-3-hydroxybutane-1,2,3-tricarboxylate ⇌ Pyruvate + Succinate  (cytosol)
   Genes: A13U_RS17635 or WP_000052194.1

8. Malonyl CoA pyruvate carboxytransferase
   Malonyl-CoA + Pyruvate ⇌ Acetyl-CoA + Oxaloacetate  (cytosol)
   Genes: A13U_RS20405

9. S 2 Methyl 3 oxopropanoyl CoA pyruvate carboxyltransferase
   (S)-methylmalonyl-CoA(5-) + Pyruvate ⇌ Oxaloacetate + Propanoyl-CoA  (cytosol)
   Genes: A13U_RS20405

10. Propanoyl-CoA:acetyl-CoA C-acyltransferase
   choloyl-CoA(4-) + Propanoyl-CoA ⇌ 3alpha,7alpha,12alpha-trihydroxy-24-oxo-5beta-cholestan-26-oyl-CoA(4-) + CoA  (cytosol)
   Genes: A13U_RS17605 or WP_001298545.1

11. Phosphate acetyltransferase, EC 2.3.1.8
   phosphate + Propanoyl-CoA → CoA + Propanoyl phosphate  (cytosol)
   Genes: A13U_RS08375 or WP_000584520.1 or WP_000086709.1

12. Propionate kinase, EC 2.7.2.1
   ADP + Propanoyl phosphate ⇌ ATP + Propionate  (cytosol)
   Genes: (A13U_RS04485 or A13U_RS08380 or WP_000095707.1) or (WP_001298325.1 or A13U_RS04485) or (WP_001298325.1 or A13U_RS04485)

13. Acetate Coenzyme A Ligase (ADP-Forming), EC 6.2.1.13
   ATP + CoA + Propionate → ADP + phosphate + Propanoyl-CoA  (cytosol)
   Genes: (A13U_RS17620 or WP_000010261.1) and (A13U_RS21260 or WP_000078223.1)

14. Acetyl Coenzyme A Synthase (Propionate), EC 6.2.1.17
   ATP + CoA + Propionate → AMP + Propanoyl-CoA + Diphosphate  (cytosol)
   Genes: A13U_RS17620 or WP_000010261.1

15. 3-Hydroxypropionate Dehydrogenase, EC 1.1.1.59
   3-hydroxypropionate + NAD+ ⇌ H+ + 3-oxopropanoate + NADH  (cytosol)
   Genes: A13U_RS12400

16. 3-Oxopropanoate:NADP+ oxidoreductase (decarboxylating, CoA-acetylating)
   CoA + 3-oxopropanoate + NADP+ ⇌ H+ + Malonyl-CoA + NADPH  (cytosol)
   Genes: WP_000799956.1 or A13U_RS02930 or WP_001289178.1

17. Acetoacetyl Coenzyme A:Acetate Coa-Transferase, EC 6.2.1.16
   Acetoacetate + ATP + CoA → Acetoacetyl-CoA + AMP + Diphosphate  (cytosol)
   Genes: (A13U_RS11045 or WP_001443143.1) and unknown gene